One subsystem of SRR9275564.asm1 (Gibbons-Lab/2021_microbiome_course_data), a genome-scale metabolic model of an organism or community that the file does not name: 17 reactions and 13 genes.
The model file names no subsystems; reactions are grouped by the subsystem or pathway that their identifiers have in BiGG, VMH, KEGG or MetaCyc, so a group may be only a fragment of its pathway.

1. Tetrahydrodipicolinate acetyltransferase, EC 2.3.1.-, 2.3.1.89
   Acetyl-CoA + H2O + 2,3,4,5-Tetrahydrodipicolinate <-> N Acetyl L 2 amino 6 oxopimelate + CoA  (cytosol)
   Rhea 13085, 13086; KEGG R04364; MetaNetX MNXR95864

2. Acetyl L L diaminopimelate aminotransferase
   N Acetyl L 2 amino 6 oxopimelate + L-Glutamate -> N6 Acetyl LL 2 6 diaminopimelate + 2-Oxoglutarate  (cytosol)
   Genes: k141_30_12
   MetaNetX MNXR95903

3. N6 acetyl LL 2 6 diaminoheptanedioate amidohydrolase
   N6 Acetyl LL 2 6 diaminopimelate + H2O <-> LL-2,6-Diaminoheptanedioate + Acetate  (cytosol)
   MetaNetX MNXR95477

4. Histidinol phosphate transaminase, EC 2.6.1.9
   L-Glutamate + 3-(Imidazol-4-yl)-2-oxopropyl phosphate <-> 2-Oxoglutarate + L-Histidinol phosphate  (cytosol)
   Genes: k141_218_84
   Rhea 23744, 23745; KEGG R03243; MetaNetX MNXR95852

5. Dihydroxy acid dehydratase  2 3 dihydroxy 3 methylpentanoate
   (R)-2,3-Dihydroxy-3-methylpentanoate -> R 2 Oxo 3 methylpentanoate + H2O  (cytosol)
   Genes: k141_197_67
   MetaNetX MNXR97360

6. Isoleucine dehydrogenase, EC 1.4.1.20, 1.4.1.9
   H2O + L-Isoleucine + NAD+ <-> R 2 Oxo 3 methylpentanoate + H+ + NADH + Ammonium  (cytosol)
   MetaNetX MNXR100816

7. Imidazole glycerol 3 phosphate synthase, EC 2.4.2.-, 4.1.3.-
   L-Glutamine + 5-[(5-phospho-1-deoxyribulos-1-ylamino)methylideneamino]-1-(5-phosphoribosyl)imidazole-4-carboxamide -> 5-Amino-1-(5-Phospho-D-ribosyl)imidazole-4-carboxamide + D-erythro-1-(Imidazol-4-yl)glycerol 3-phosphate + L-Glutamate + H+  (cytosol)
   Genes: k141_225_40 or (k141_225_40 and k141_225_42)
   Rhea 24793, 24794; KEGG R04558; MetaNetX MNXR100811

8. Imidazoleglycerol phosphate dehydratase, EC 4.2.1.19
   D-erythro-1-(Imidazol-4-yl)glycerol 3-phosphate -> H2O + 3-(Imidazol-4-yl)-2-oxopropyl phosphate  (cytosol)
   Genes: k141_218_85
   Rhea 11040, 11041; KEGG R03457; MetaNetX MNXR100813

9. Imidazolonepropionase, EC 3.5.2.7
   4-Imidazolone-5-propanoate + H2O -> N-Formimidoyl-L-glutamate  (cytosol)
   Genes: k141_133_72
   Rhea 23660, 23661; KEGG R02288; MetaNetX MNXR100896

10. L amino acid ligase  L glycine L glycine
   ATP + 2 Glycine -> ADP + Glycylglycine + H+ + Phosphate  (cytosol)
   Genes: k141_298_56
   MetaNetX MNXR100956

11. L methionine R oxide reductase  trdrd
   L methionine R oxide + Reduced thioredoxin -> H2O + L-Methionine + Oxidized thioredoxin  (cytosol)
   MetaNetX MNXR101485

12. L methionine S oxide reductase  trdrd, EC 1.8.4.13, 1.8.4.14
   L Methionine S oxide + Reduced thioredoxin -> H2O + L-Methionine + Oxidized thioredoxin  (cytosol)
   Genes: k141_197_43
   KEGG R02025; MetaNetX MNXR101484

13. Phosphoribosyl AMP cyclohydrolase, EC 3.5.4.19
   H2O + 1-(5-Phosphoribosyl)-AMP -> 1-(5-Phosphoribosyl)-5-[(5-phosphoribosylamino)methylideneamino]imidazole-4-carboxamide  (cytosol)
   Genes: k141_225_39
   Rhea 20049, 20050; KEGG R04037; MetaNetX MNXR103154

14. Sulfinoalanine decarboxylase, EC 4.1.1.15, 4.1.1.29
   L-Cysteate + H+ -> CO2 + Taurine  (cytosol)
   Rhea 25221, 25222; KEGG R01682; MetaNetX MNXR101032

15. O succinylhomoserine lyase  methanethiol, EC 4.2.99.9
   Methanethiol + O-Succinyl-L-homoserine -> H+ + L-Methionine + Succinate  (cytosol)
   Genes: k141_225_186
   MetaNetX MNXR104383

16. Tryptophanase  L cysteine, EC 4.4.1.1, 4.4.1.28, 4.4.1.8
   L-Cysteine + H2O -> Hydrogen sulfide + Ammonium + Pyruvate  (cytosol)
   Genes: k141_122_43
   Rhea 24931, 24932; KEGG R00782; MetaNetX MNXR96994

17. 2 keto 4 methylthiobutyrate transamination
   2-keto-4-methylthiobutyrate + L-Aspartate -> L-Methionine + Oxaloacetate  (cytosol)
   Genes: k141_350_65
   MetaNetX MNXR105129

Genes: k141_30_12, k141_197_67, k141_218_84, k141_225_40, k141_225_42, k141_218_85, k141_133_72, k141_298_56, k141_197_43, k141_225_39, k141_225_186, k141_122_43, k141_350_65

Subsystem: Amino acids and related molecules